Cardiolipin Biosynthesis CL(13:0/17:0/21:0/24:0) (SMP0195313)

Organism: Homo sapiens
Category: Metabolite Pathway / Metabolic

Summary:
Cardiolipin (CL) is an important component of the inner mitochondrial membrane where it constitutes about 20% of the total lipid composition. It is essential for the optimal function of numerous enzymes that are involved in mitochondrial energy metabolism (Wikipedia). Cardiolipin biosynthesis occurs mainly in the mitochondria, but there also exists an alternative synthesis route for CDP-diacylglycerol that takes place in the endoplasmic reticulum. This second route may supplement this pathway. All membrane-localized enzymes are coloured dark green in the image. First, dihydroxyacetone phosphate (or glycerone phosphate) from glycolysis is used by the cytosolic enzyme glycerol-3-phosphate dehydrogenase [NAD(+)] to synthesize sn-glycerol 3-phosphate. Second, the mitochondrial outer membrane enzyme glycerol-3-phosphate acyltransferase esterifies an acyl-group to the sn-1 position of sn-glycerol 3-phosphate to form 1-acyl-sn-glycerol 3-phosphate (lysophosphatidic acid or LPA). Third, the enzyme 1-acyl-sn-glycerol-3-phosphate acyltransferase converts LPA into phosphatidic acid (PA or 1,2-diacyl-sn-glycerol 3-phosphate) by esterifying an acyl-group to the sn-2 position of the glycerol backbone. PA is then transferred to the inner mitochondrial membrane to continue cardiolipin synthesis. Fourth, magnesium-dependent phosphatidate cytidylyltransferase catalyzes the conversion of PA into CDP-diacylglycerol. Fifth, CDP-diacylglycerol--glycerol-3-phosphate 3-phosphatidyltransferase synthesizes phosphatidylglycerophosphate (PGP). Sixth, phosphatidylglycerophosphatase and protein-tyrosine phosphatase dephosphorylates PGP to form phosphatidylglycerol (PG). Last, cardiolipin synthase catalyzes the synthesis of cardiolipin by transferring a phosphatidyl group from a second CDP-diacylglycerol to PG. It requires a divalent metal cation cofactor.

References:
PMID 16678169, PMID 21173190, PMID 22409430, PMID 16460752, PMID 24549054, PMID 7772607, PMID 14702039, PMID 17974005